One subsystem of SRR9220006.asm1 (Gibbons-Lab/2021_microbiome_course_data), a genome-scale metabolic model of an organism or community that the file does not name: 10 reactions and 1 gene.
The model file names no subsystems; reactions are grouped by the subsystem or pathway that their identifiers have in BiGG, VMH, KEGG or MetaCyc, so a group may be only a fragment of its pathway.

1. TNT nitroreductase 4 Hydroxylamino 2 6 dinitrotoluene
   H+ + 2 Nicotinamide adenine dinucleotide phosphate - reduced + 2 4 6 Trinitrotoluene → 4 Hydroxylamino 2 6 dinitrotoluene + H2O + 2 Nicotinamide adenine dinucleotide phosphate  (cytosol)
   Genes: k141_6_55

2. 2 4 6 dinitrotoluene meisenheimer dihydrideTNT derived hydroxylamines condensation
   4 Hydroxylamino 2 6 dinitrotoluene + 2 4 6 trinitrotoluene Meisenheimer dihydride complex → N N bis 3 5 dinitrotolyl amine + H2O + Nitrite  (cytosol)
   Genes: none (spontaneous)

3. N N bis 3 5 dinitrotolyl  amine extrusion pump
   N N bis 3 5 dinitrotolyl amine [cytosol] + H+ [periplasm] → N N bis 3 5 dinitrotolyl amine [extracellular space] + H+ [cytosol]

4. TNT nitroreductase 4 Hydroxylamino 2 6 dinitrotoluene
   H+ + 2 Nicotinamide adenine dinucleotide - reduced + 2 4 6 Trinitrotoluene → 4 Hydroxylamino 2 6 dinitrotoluene + H2O + 2 Nicotinamide adenine dinucleotide  (cytosol)
   Genes: k141_6_55

5. TNT nitroreductase 2 Hydroxylamino 4 6 dinitrotoluene
   H+ + 2 Nicotinamide adenine dinucleotide phosphate - reduced + 2 4 6 Trinitrotoluene → 2 Hydroxylamino 4 6 dinitrotoluene + H2O + 2 Nicotinamide adenine dinucleotide phosphate  (cytosol)
   Genes: k141_6_55

6. 2 4 6 dinitrotoluene meisenheimer dihydrideTNT derived hydroxylamines condensation
   2 Hydroxylamino 4 6 dinitrotoluene + 2 4 6 trinitrotoluene Meisenheimer dihydride complex → N 2 methyl 3 5 dinitrophenyl 4 methyl 3 5 dinitroaniline + H2O + Nitrite  (cytosol)
   Genes: none (spontaneous)

7. N  2 methyl 3 5 dinitrophenyl  4 methyl 3 5 dinitroaniline extrusion pump
   N 2 methyl 3 5 dinitrophenyl 4 methyl 3 5 dinitroaniline [cytosol] + H+ [periplasm] → N 2 methyl 3 5 dinitrophenyl 4 methyl 3 5 dinitroaniline [extracellular space] + H+ [cytosol]

8. TNT nitroreductase 2 Hydroxylamino 4 6 dinitrotoluene
   H+ + 2 Nicotinamide adenine dinucleotide - reduced + 2 4 6 Trinitrotoluene → 2 Hydroxylamino 4 6 dinitrotoluene + H2O + 2 Nicotinamide adenine dinucleotide  (cytosol)
   Genes: k141_6_55

9. TNT nitroreductase Meisenheimer monohydride complex forming
   H+ + Nicotinamide adenine dinucleotide phosphate - reduced + 2 2 4 6 Trinitrotoluene → Nicotinamide adenine dinucleotide phosphate + 2 2 4 6 Trinitrotoluene Meisenheimer monohydride complex  (cytosol)
   Genes: k141_6_55

10. TNT nitroreductase Meisenheimer dihydride complex forming
   H+ + Nicotinamide adenine dinucleotide phosphate - reduced + 2 2 4 6 Trinitrotoluene Meisenheimer monohydride complex → Nicotinamide adenine dinucleotide phosphate + 2 2 4 6 trinitrotoluene Meisenheimer dihydride complex  (cytosol)
   Genes: k141_6_55

Subsystem: Xenobiotic tolerance